# Tryptophan metabolism - Curtobacterium sp. TXMA1
KEGG pathway curt00380
Organism: Curtobacterium sp. TXMA1 (Prokaryotes > Bacteria > Actinomycetota > Curtobacterium)
The steps and any description are KEGG's general ones. This genome's genes are matched to them by orthology.
Only part of this genome's gene assignments is listed here.
Class: Metabolism > Amino acid metabolism

## Reactions
* 3-Hydroxyanthranilate => Cinnavalininate. 2 3-Hydroxyanthranilate + 4 Oxygen <=> Cinnavalininate + 2 Superoxide + 2 Hydrogen peroxide + 2 H+ (R02670, EC 1.11.1.21). Catalysed by catalase-peroxidase: katG (LCG91_03520).
* 2-Oxoadipate => Glutaryl-CoA. 2-Oxoadipate + CoA + NAD+ <=> Glutaryl-CoA + CO2 + NADH + H+ (R01933, EC 1.2.1.-). Catalysed by dihydrolipoyl dehydrogenase: lpdA (LCG91_07175).
